VITAMIN B2 METABOLISM in an organism or community that the file does not name
Subsystem of AUG15_reduced_model_CF_ZeLa_P2_Bio146 (LewisLabUCSD/iCHO3K), a genome-scale metabolic model of an organism or community that the file does not name. It holds 5 reactions and 5 genes.

reaction | equation | compartment | EC | gene rule | PMID
FAD diphosphatase | h2o + FAD -> 2 H+ + fmn c17h19n4o9p + amp c10h12n5o7p | extracellular space | 3.6.1.18, 3.6.1.9 | Enpp1 | -
Ferroxidase | 4 H+ + o2 + 4 iron (fe2+) -> 2 h2o + 4 iron (fe3+) | cytosol | 1.16.3.1 | Heph | -
acid phosphatase (FMN) | h2o + fmn c17h19n4o9p -> phosphate + riboflavin c17h20n4o6 | cytosol | 3.1.3.102, 3.1.3.2 | Acp1 | -
riboflavin kinase | atp c10h12n5o13p3 + riboflavin c17h20n4o6 -> H+ + adp c10h12n5o10p2 + fmn c17h19n4o9p | cytosol | 2.7.1.26 | Rfk | -
FMN adenylyltransferase | atp c10h12n5o13p3 + H+ + fmn c17h19n4o9p -> diphosphate + FAD | cytosol | 2.7.7.2 | Flad1 | -

Genes: Acp1, Enpp1, Heph, Flad1, Rfk